One subsystem of SRR9274662.asm1 (Gibbons-Lab/2021_microbiome_course_data), a genome-scale metabolic model of an organism or community that the file does not name: 3 reactions and 2 genes.
The model file names no subsystems; reactions are grouped by the subsystem or pathway that their identifiers have in BiGG, VMH, KEGG or MetaCyc, so a group may be only a fragment of its pathway.

1. Branched-chain-amino-acid transaminase
   (S)-3-Methyl-2-oxopentanoate + L-Glutamate <-> 2-Oxoglutarate + L-Isoleucine  (cytosol)
   Genes: k141_69_123

2. OIVD2E
   (S)-3-Methyl-2-oxopentanoate + CoA + 4 H+ + NAD+ -> CO2 + 2-methylbutanoyl-CoA + NADH  (cytosol)

3. VOR2bE
   3-Methyl-2-oxobutanoate + CoA + Oxidized ferredoxin -> CO2 + Reduced ferredoxin + H+ + Isobutyryl-CoA  (cytosol)
   Genes: k141_63_126

Subsystem: Stickland Reaction